glycolysis II (from fructose 6-phosphate) in an organism or community that the file does not name
Subsystem of miBC2022_Anaerotardibacter_muris_CLA_AA_M13-draft (thh32/MiMiC2), a genome-scale metabolic model of an organism or community that the file does not name. It holds 9 reactions and 6 genes.

reaction | equation | compartment | EC | gene rule | PMID
2-phospho-D-glycerate hydro-lyase (phosphoenolpyruvate-forming) | 2-Phospho-D-glycerate <=> H2O + Phosphoenolpyruvate | cytosol | 4.2.1.11 | NODE_2_length_297936_cov_54.711142_126005_124716 | -
D-Fructose-1,6-bisphosphate 1-phosphohydrolase | H2O + D-fructose-1,6-bisphosphate => Phosphate + D-fructose-6-phosphate | cytosol | 3.1.3.11 | NODE_1_length_475860_cov_74.251346_244128_242236 | -
D-glyceraldehyde-3-phosphate aldose-ketose-isomerase | Glyceraldehyde3-phosphate <=> Glycerone-phosphate | cytosol | 5.3.1.1 | NODE_3_length_236490_cov_50.923722_97970_98716 | -
D-Glyceraldehyde-3-phosphate:NAD+ oxidoreductase(phosphorylating) | Phosphate + NAD + Glyceraldehyde3-phosphate <=> H+ + NADH + 1,3-Bisphospho-D-glycerate | cytosol | 1.2.1.12 | NODE_3_length_236490_cov_50.923722_95657_96646 | -
ATP:3-phospho-D-glycerate 1-phosphotransferase | ATP + 3-Phosphoglycerate <=> ADP + 1,3-Bisphospho-D-glycerate | cytosol | 2.7.2.3 | NODE_3_length_236490_cov_50.923722_96784_97950 | -
2-Phospho-D-glycerate 2,3-phosphomutase | 2-Phospho-D-glycerate <=> 3-Phosphoglycerate | cytosol | 5.4.2.12 | NODE_3_length_236490_cov_50.923722_98782_100302 | -
3-Phospho-D-erythronate hydro-lyase | 3-Phospho-D-erythronate <=> H2O + Phosphoenol-4-deoxy-3-tetrulosonate | cytosol | 4.2.1.11 | NODE_2_length_297936_cov_54.711142_126005_124716 | -
beta-D-Fructose 1,6-bisphosphate 1-phosphohydrolase | H2O + 1,6-di-O-phosphonato-beta-D-fructofuranose => Phosphate + 6-O-phosphonato-beta-D-fructofuranose | cytosol | 3.1.3.11 | NODE_1_length_475860_cov_74.251346_244128_242236 | -
Fructose-bisphosphatase | H2O + 1,6-di-O-phosphonato-beta-D-fructofuranose => Phosphate + D-fructose-6-phosphate | cytosol | 3.1.3.11 | NODE_1_length_475860_cov_74.251346_244128_242236 | -

Genes: NODE_2_length_297936_cov_54.711142_126005_124716, NODE_1_length_475860_cov_74.251346_244128_242236, NODE_3_length_236490_cov_50.923722_97970_98716, NODE_3_length_236490_cov_50.923722_95657_96646, NODE_3_length_236490_cov_50.923722_96784_97950, NODE_3_length_236490_cov_50.923722_98782_100302